# Biosynthesis of cofactors - Enterobacter hormaechei subsp. steigerwaltii (part 2 of 2)
KEGG pathway ecly01240
Organism: Enterobacter hormaechei subsp. steigerwaltii (Prokaryotes > Bacteria > Enterobacteria > Enterobacter)
Projected from a reference pathway through KEGG orthologs, so not all of it need apply to this organism.

Tetrahydrofolate biosynthesis, GTP => THF (module M00126, complete in this genome)
Step 12: Dihydrofolate <=> Tetrahydrofolate. Tetrahydrofolate + NAD+ <=> Dihydrofolate + NADH + H+ (R00936, EC 1.5.1.3). Catalysed by dihydrofolate reductase: folA (LI62_03975). Alternatively: Tetrahydrofolate + NADP+ <=> Dihydrofolate + NADPH + H+ (R00939, EC 1.5.1.3). Catalysed by dihydrofolate reductase: folA.

NAD biosynthesis, aspartate => quinolinate => NAD (module M00115, complete in this genome)
Step 1: L-Aspartate => Iminoaspartate. L-Aspartate + Oxygen <=> Iminoaspartate + Hydrogen peroxide (R00481, EC 1.4.3.16). Catalysed by L-aspartate oxidase: LI62_18235. Alternatively: L-Aspartate + NAD+ <=> Iminoaspartate + NADH + H+ (R07410, EC 1.4.1.21). Catalysed by aspartate dehydrogenase: LI62_20105. Alternatively: L-Aspartate + NADP+ <=> Iminoaspartate + NADPH + H+ (R07407, EC 1.4.1.21). Catalysed by aspartate dehydrogenase: LI62_20105.
Step 2: Iminoaspartate => Quinolinate. Quinolinate + 2 H2O + Orthophosphate <=> Iminoaspartate + Glycerone phosphate (R04292, EC 2.5.1.72). Catalysed by quinolinate synthase: LI62_07270.
Step 3: Quinolinate => Nicotinate D-ribonucleotide. Nicotinate D-ribonucleotide + Diphosphate + CO2 <=> Quinolinate + 5-Phospho-alpha-D-ribose 1-diphosphate (R03348, EC 2.4.2.19). Catalysed by nicotinate-nucleotide pyrophosphorylase (carboxylating): LI62_04260.
Step 4: Nicotinate D-ribonucleotide => Deamino-NAD+. ATP + Nicotinate D-ribonucleotide <=> Diphosphate + Deamino-NAD+ (R03005, EC 2.7.7.18). Catalysed by nicotinate-nucleotide adenylyltransferase: LI62_06865.
Step 5: Deamino-NAD+ => NAD+. ATP + Deamino-NAD+ + Ammonia <=> AMP + Diphosphate + NAD+ (R00189, EC 6.3.1.5). Catalysed by NAD+ synthase: nadE (LI62_09815).

Pyridoxal phosphate biosynthesis, erythrose-4P => pyridoxal-P (module M00124, complete in this genome)
Step 1: D-Erythrose 4-phosphate <=> 4-Phospho-D-erythronate. D-Erythrose 4-phosphate + NAD+ + H2O <=> 4-Phospho-D-erythronate + NADH + H+ (R01825, EC 1.2.1.72). Catalysed by D-erythrose 4-phosphate dehydrogenase: gapA (LI62_20075).
Step 2: 4-Phospho-D-erythronate <=> 2-Oxo-3-hydroxy-4-phosphobutanoate. 4-Phospho-D-erythronate + NAD+ <=> 2-Oxo-3-hydroxy-4-phosphobutanoate + NADH + H+ (R04210, EC 1.1.1.290). Catalysed by erythronate-4-phosphate dehydrogenase: LI62_17040.
Step 3: 2-Oxo-3-hydroxy-4-phosphobutanoate <=> O-Phospho-4-hydroxy-L-threonine. O-Phospho-4-hydroxy-L-threonine + 2-Oxoglutarate <=> 2-Oxo-3-hydroxy-4-phosphobutanoate + L-Glutamate (R05085, EC 2.6.1.52). Catalysed by phosphoserine aminotransferase: LI62_08255.
Step 4: O-Phospho-4-hydroxy-L-threonine => 2-Amino-3-oxo-4-phosphonooxybutyrate. O-Phospho-4-hydroxy-L-threonine + NAD+ <=> 2-Amino-3-oxo-4-phosphonooxybutyrate + NADH + H+ (R05681, EC 1.1.1.262). Catalysed by 4-hydroxythreonine-4-phosphate dehydrogenase: pdxA (LI62_03995).
Step 5: 2-Amino-3-oxo-4-phosphonooxybutyrate => 3-Amino-2-oxopropyl phosphate. 2-Amino-3-oxo-4-phosphonooxybutyrate <=> 3-Amino-2-oxopropyl phosphate + CO2 (R07406, EC 1.1.1.262). Catalysed by 4-hydroxythreonine-4-phosphate dehydrogenase: pdxA.
Step 6: 3-Amino-2-oxopropyl phosphate => Pyridoxine phosphate. 3-Amino-2-oxopropyl phosphate + 1-Deoxy-D-xylulose 5-phosphate <=> Pyridoxine phosphate + Orthophosphate + 2 H2O (R05838, EC 2.6.99.2). Catalysed by pyridoxine 5-phosphate synthase: LI62_18185.
Step 7: Pyridoxine phosphate => Pyridoxal phosphate. Pyridoxine phosphate + Oxygen <=> Hydrogen peroxide + Pyridoxal phosphate (R00278, EC 1.4.3.5). Catalysed by pyridoxamine 5'-phosphate oxidase: LI62_10405.

De novo pyrimidine biosynthesis, glutamine (+ PRPP) => UMP (module M00051, complete in this genome)
Step 1: L-Glutamine => Carbamoyl phosphate. 2 ATP + L-Glutamine + HCO3- + H2O <=> 2 ADP + Orthophosphate + L-Glutamate + Carbamoyl phosphate (R00575, EC 6.3.5.5). Catalysed by carbamoyl-phosphate synthase large subunit: carB (LI62_03950); carbamoyl-phosphate synthase small subunit: LI62_03945.
Step 2: Carbamoyl phosphate => N-Carbamoyl-L-aspartate. Carbamoyl phosphate + L-Aspartate <=> Orthophosphate + N-Carbamoyl-L-aspartate (R01397, EC 2.1.3.2). Catalysed by aspartate carbamoyltransferase catalytic subunit: LI62_02990; aspartate carbamoyltransferase regulatory subunit: LI62_02985.
Step 3: N-Carbamoyl-L-aspartate => (S)-Dihydroorotate. (S)-Dihydroorotate + H2O <=> N-Carbamoyl-L-aspartate (R01993, EC 3.5.2.3). Catalysed by dihydroorotase: LI62_02890, LI62_08900.
Step 4: (S)-Dihydroorotate => Orotate. (S)-Dihydroorotate + Quinone <=> Orotate + Hydroquinone (R01868, EC 1.3.5.2). Catalysed by dihydroorotate dehydrogenase: LI62_08405.
Step 5: Orotate + 5-Phospho-alpha-D-ribose 1-diphosphate => Orotidine 5'-phosphate. Orotidine 5'-phosphate + Diphosphate <=> Orotate + 5-Phospho-alpha-D-ribose 1-diphosphate (R01870, EC 2.4.2.10). Catalysed by orotate phosphoribosyltransferase: pyrE (LI62_01035).
Step 6: Orotidine 5'-phosphate => UMP. Orotidine 5'-phosphate <=> UMP + CO2 (R00965, EC 4.1.1.23). Catalysed by orotidine-5'-phosphate decarboxylase: LI62_13990.

Pyrimidine ribonucleotide biosynthesis, UMP => UDP/UTP,CDP/CTP (module M00052, complete in this genome)
Step 1: UMP <=> UDP. ATP + UMP <=> ADP + UDP (R00158, EC 2.7.4.22). Catalysed by uridylate kinase: LI62_04595.
Step 2: UDP <=> UTP. ATP + UDP <=> ADP + UTP (R00156, EC 2.7.4.6). Catalysed by nucleoside-diphosphate kinase: LI62_17965.
Step 3: UTP => CTP. ATP + UTP + Ammonia <=> ADP + Orthophosphate + CTP (R00571, EC 6.3.4.2). Catalysed by CTP synthase: pyrG (LI62_19400). Alternatively: ATP + UTP + L-Glutamine + H2O <=> ADP + Orthophosphate + CTP + L-Glutamate (R00573, EC 6.3.4.2). Catalysed by CTP synthase: pyrG.
Step 4: CTP <=> CDP. ATP + CDP <=> ADP + CTP (R00570, EC 2.7.4.6). Catalysed by nucleoside-diphosphate kinase: LI62_17965.

Pantothenate biosynthesis, valine/L-aspartate => pantothenate (module M00119, complete in this genome)
Step 1: L-Valine <=> 3-Methyl-2-oxobutanoic acid. L-Valine + 2-Oxoglutarate <=> 3-Methyl-2-oxobutanoic acid + L-Glutamate (R01214, EC 2.6.1.42). Catalysed by branched-chain amino acid aminotransferase: LI62_24075.
Step 2: 3-Methyl-2-oxobutanoic acid => 2-Dehydropantoate. 5,10-Methylenetetrahydrofolate + 3-Methyl-2-oxobutanoic acid + H2O <=> Tetrahydrofolate + 2-Dehydropantoate (R01226, EC 2.1.2.11). Catalysed by 3-methyl-2-oxobutanoate hydroxymethyltransferase: panB (LI62_04435).
Step 3: 2-Dehydropantoate => (R)-Pantoate. (R)-Pantoate + NADP+ <=> 2-Dehydropantoate + NADPH + H+ (R02472, EC 1.1.1.169). Catalysed by 2-dehydropantoate 2-reductase: LI62_05325, LI62_06390.
Step 4: New starting compound: L-Aspartate => beta-Alanine. L-Aspartate <=> beta-Alanine + CO2 (R00489, EC 4.1.1.11). Catalysed by aspartate 1-decarboxylase: LI62_04425.
Step 5: (R)-Pantoate + beta-Alanine => Pantothenate. ATP + (R)-Pantoate + beta-Alanine <=> AMP + Diphosphate + Pantothenate (R02473, EC 6.3.2.1). Catalysed by pantoate--beta-alanine ligase: panC (LI62_04430).

Coenzyme A biosynthesis, pantothenate => CoA (module M00120, complete in this genome)
Step 1: Pantothenate => D-4'-Phosphopantothenate. ATP + Pantothenate <=> ADP + D-4'-Phosphopantothenate (R03018, EC 2.7.1.33). Catalysed by type I pantothenate kinase: LI62_01615.
Step 2: D-4'-Phosphopantothenate => (R)-4'-Phosphopantothenoyl-L-cysteine. CTP + D-4'-Phosphopantothenate + L-Cysteine <=> CMP + Diphosphate + (R)-4'-Phosphopantothenoyl-L-cysteine (R04231, EC 6.3.2.5). Catalysed by phosphopantothenoylcysteine decarboxylase / phosphopantothenate---cysteine ligase: LI62_01050.
Step 3: (R)-4'-Phosphopantothenoyl-L-cysteine => Pantetheine 4'-phosphate. (R)-4'-Phosphopantothenoyl-L-cysteine <=> Pantetheine 4'-phosphate + CO2 (R03269, EC 4.1.1.36). Catalysed by phosphopantothenoylcysteine decarboxylase / phosphopantothenate---cysteine ligase: LI62_01050.
Step 4: Pantetheine 4'-phosphate => Dephospho-CoA. ATP + Pantetheine 4'-phosphate <=> Diphosphate + Dephospho-CoA (R03035, EC 2.7.7.3). Catalysed by pantetheine-phosphate adenylyltransferase: coaD (LI62_01075).
Step 5: Dephospho-CoA => CoA. ATP + Dephospho-CoA <=> ADP + CoA (R00130, EC 2.7.1.24). Catalysed by dephospho-CoA kinase: coaE (LI62_04235).

Biotin biosynthesis, pimeloyl-ACP/CoA => biotin (module M00123, complete in this genome)
Step 1: Pimeloyl-[acyl-carrier protein] => 8-Amino-7-oxononanoate. Pimeloyl-[acyl-carrier protein] + L-Alanine <=> 8-Amino-7-oxononanoate + Acyl-carrier protein + CO2 (R10124, EC 2.3.1.47). Catalysed by 8-amino-7-oxononanoate synthase: LI62_07405.
Step 2: New starting compound: Pimeloyl-CoA => 8-Amino-7-oxononanoate. Pimeloyl-CoA + L-Alanine <=> 8-Amino-7-oxononanoate + CoA + CO2 (R03210, EC 2.3.1.47). Catalysed by 8-amino-7-oxononanoate synthase: LI62_07405.
Step 3: 8-Amino-7-oxononanoate => 7,8-Diaminononanoate. S-Adenosyl-L-methionine + 8-Amino-7-oxononanoate <=> S-Adenosyl-4-methylthio-2-oxobutanoate + 7,8-Diaminononanoate (R03231, EC 2.6.1.62). Catalysed by adenosylmethionine---8-amino-7-oxononanoate aminotransferase: LI62_07395.
Step 4: 7,8-Diaminononanoate => Dethiobiotin. ATP + 7,8-Diaminononanoate + CO2 <=> ADP + Orthophosphate + Dethiobiotin (R03182, EC 6.3.3.3). Catalysed by dethiobiotin synthetase: bioD (LI62_07415), LI62_10755.
Step 5: Dethiobiotin => Biotin. Dethiobiotin + Sulfur donor + 2 S-Adenosyl-L-methionine + 2 e- + 2 H+ <=> Biotin + 2 L-Methionine + 2 5'-Deoxyadenosine (R01078, EC 2.8.1.6). Catalysed by biotin synthase: LI62_07400.

Molybdenum cofactor biosynthesis, GTP => molybdenum cofactor (module M00880, complete in this genome)
Step 1: GTP => (8S)-3',8-Cyclo-7,8-dihydroguanosine 5'-triphosphate. GTP + S-Adenosyl-L-methionine + Reduced acceptor <=> (8S)-3',8-Cyclo-7,8-dihydroguanosine 5'-triphosphate + 5'-Deoxyadenosine + L-Methionine + Acceptor (R09394, EC 4.1.99.22). Catalysed by GTP 3',8-cyclase: moaA (LI62_07435).
Step 2: (8S)-3',8-Cyclo-7,8-dihydroguanosine 5'-triphosphate => Precursor Z. (8S)-3',8-Cyclo-7,8-dihydroguanosine 5'-triphosphate + H2O <=> Precursor Z + Diphosphate (R11372, EC 4.6.1.17). Catalysed by cyclic pyranopterin monophosphate synthase: moaC (LI62_07445).
Step 3: Precursor Z => Molybdopterin. Precursor Z + 2 Thiocarboxy-[sulfur-carrier protein] <=> Molybdopterin + 2 Sulfur-carrier protein (R09395, EC 2.8.1.12). Catalysed by molybdopterin synthase catalytic subunit: moaE (LI62_07455).
Step 4: Molybdopterin => Adenylated molybdopterin. ATP + Molybdopterin <=> Diphosphate + Adenylated molybdopterin (R09726, EC 2.7.7.75). Catalysed by molybdopterin adenylyltransferase: LI62_07440; molybdopterin adenylyltransferase: mogA (LI62_03830).
Step 5: Adenylated molybdopterin => Molybdoenzyme molybdenum cofactor. Adenylated molybdopterin + Molybdate <=> Molybdoenzyme molybdenum cofactor + AMP + H2O (R09735, EC 2.10.1.1). Catalysed by molybdopterin molybdotransferase: LI62_07760.

Adenine ribonucleotide biosynthesis, IMP => ADP,ATP (module M00049, complete in this genome)
Step 1: IMP => N6-(1,2-Dicarboxyethyl)-AMP. GTP + IMP + L-Aspartate <=> GDP + Orthophosphate + N6-(1,2-Dicarboxyethyl)-AMP (R01135, EC 6.3.4.4). Catalysed by adenylosuccinate synthase: LI62_02585.
Step 2: N6-(1,2-Dicarboxyethyl)-AMP => AMP. N6-(1,2-Dicarboxyethyl)-AMP <=> Fumarate + AMP (R01083, EC 4.3.2.2). Catalysed by adenylosuccinate lyase: LI62_09250.
Step 3: AMP => ADP. ATP + AMP <=> 2 ADP (R00127, EC 2.7.4.3). Catalysed by adenylate kinase: adk (LI62_05675).
Step 4: ADP => ATP. ATP + NDP <=> ADP + Nucleoside triphosphate (R00331, EC 2.7.4.6). Catalysed by nucleoside-diphosphate kinase: LI62_17965.

Lipoic acid biosynthesis, plants and bacteria, octanoyl-ACP => dihydrolipoyl-E2/H (module M00881, complete in this genome)
Step 1: Octanoyl-[acp] => [Lipoyl-carrier protein E2]-N6-octanoyl-L-lysine. Octanoyl-[acp] + Lipoyl-carrier protein E2 <=> [Lipoyl-carrier protein E2]-N6-octanoyl-L-lysine + Acyl-carrier protein (R12427, EC 2.3.1.181). Catalysed by lipoyl(octanoyl) transferase: LI62_06825.
Step 2: [Lipoyl-carrier protein E2]-N6-octanoyl-L-lysine => Enzyme N6-(dihydrolipoyl)lysine. [Lipoyl-carrier protein E2]-N6-octanoyl-L-lysine + [Fe-S] cluster scaffold protein carrying a [4Fe-4S]2+ cluster + 2 S-Adenosyl-L-methionine + 2 Reduced [2Fe-2S] ferredoxin + 8 H+ <=> Enzyme N6-(dihydrolipoyl)lysine + [Fe-S] cluster scaffold protein + 2 Hydrogen sulfide + 4 Fe2+ + 2 L-Methionine + 2 5'-Deoxyadenosine + 2 Oxidized [2Fe-2S] ferredoxin (R12423, EC 2.8.1.8). Catalysed by lipoyl synthase: LI62_06815.
Step 3: From the substrate of step 1: Octanoyl-[acp] => [Glycine cleavage system H]-N6-octanoyl-L-lysine. Octanoyl-[acp] + Glycine cleavage system H <=> [Glycine cleavage system H]-N6-octanoyl-L-lysine + Acyl-carrier protein (R12428, EC 2.3.1.181). Catalysed by lipoyl(octanoyl) transferase: LI62_06825.
Step 4: [Glycine cleavage system H]-N6-octanoyl-L-lysine => Dihydrolipoylprotein. [Glycine cleavage system H]-N6-octanoyl-L-lysine + [Fe-S] cluster scaffold protein carrying a [4Fe-4S]2+ cluster + 2 S-Adenosyl-L-methionine + 2 Reduced [2Fe-2S] ferredoxin + 8 H+ <=> Dihydrolipoylprotein + [Fe-S] cluster scaffold protein + 2 Hydrogen sulfide + 4 Fe2+ + 2 L-Methionine + 2 5'-Deoxyadenosine + 2 Oxidized [2Fe-2S] ferredoxin (R12424, EC 2.8.1.8). Catalysed by lipoyl synthase: LI62_06815.

Glutathione biosynthesis, glutamate => glutathione (module M00118, complete in this genome)
Step 1: L-Glutamate => gamma-L-Glutamyl-L-cysteine. ATP + L-Glutamate + L-Cysteine <=> ADP + Orthophosphate + gamma-L-Glutamyl-L-cysteine (R00894, EC 6.3.2.2). Catalysed by glutamate---cysteine ligase: LI62_18980.
Step 2: gamma-L-Glutamyl-L-cysteine => Glutathione. ATP + gamma-L-Glutamyl-L-cysteine + Glycine <=> ADP + Orthophosphate + Glutathione (R00497, EC 6.3.2.3). Catalysed by glutathione synthase: LI62_20205.

C1-unit interconversion, prokaryotes (module M00140, partly present)
Step 1: Tetrahydrofolate => 5,10-Methylenetetrahydrofolate. 5,10-Methylenetetrahydrofolate + Glycine + H2O <=> Tetrahydrofolate + L-Serine (R00945, EC 2.1.2.1). Catalysed by glycine hydroxymethyltransferase: LI62_18105.
Step 2: 5,10-Methylenetetrahydrofolate <=> 5,10-Methenyltetrahydrofolate. 5,10-Methylenetetrahydrofolate + NADP+ <=> 5,10-Methenyltetrahydrofolate + NADPH (R01220, EC 1.5.1.5). Catalysed by methylenetetrahydrofolate dehydrogenase (NADP+) / methenyltetrahydrofolate cyclohydrolase: LI62_05830.
Step 3: 5,10-Methenyltetrahydrofolate <=> 10-Formyltetrahydrofolate. 5,10-Methenyltetrahydrofolate + H2O <=> 10-Formyltetrahydrofolate + H+ (R01655, EC 3.5.4.9). Catalysed by methylenetetrahydrofolate dehydrogenase (NADP+) / methenyltetrahydrofolate cyclohydrolase: LI62_05830.
Step 4: 10-Formyltetrahydrofolate => Tetrahydrofolate. Reaction R00943. No gene is listed for this step.

Further reactions
- Hydrogenobyrinate a,c diamide => Cob(II)yrinate a,c diamide. Hydrogenobyrinate a,c diamide + Cobalt ion + ATP + H2O <=> Cob(II)yrinate a,c diamide + Orthophosphate + ADP + H+ (R05227, EC 6.6.1.2). Catalysed by cobaltochelatase CobS: LI62_012230.
- Cob(II)yrinate a,c diamide => Adenosyl cobyrinate a,c diamide. 2 ATP + 2 Cob(II)yrinate a,c diamide + [Reduced NADPH---hemoprotein reductase] <=> 2 Triphosphate + 2 Adenosyl cobyrinate a,c diamide + [Oxidized NADPH---hemoprotein reductase] (R12184, EC 2.5.1.17). Catalysed by cob(I)alamin adenosyltransferase: LI62_14060.
- Coproporphyrin III => Fe-coproporphyrin III. Fe-coproporphyrin III + 2 H+ <=> Coproporphyrin III + Fe2+ (R11329, EC 4.99.1.9). Catalysed by protoporphyrin/coproporphyrin ferrochelatase: LI62_05680.
- D-Fructose 6-phosphate => D-Mannose 6-phosphate. D-Mannose 6-phosphate <=> D-Fructose 6-phosphate (R00772, EC 5.3.1.8). Catalysed by mannose-6-phosphate isomerase: LI62_10510.
- D-Glucose 1-phosphate => UDP-glucose. UTP + D-Glucose 1-phosphate <=> Diphosphate + UDP-glucose (R00289, EC 2.7.7.9). Catalysed by UTP--glucose-1-phosphate uridylyltransferase: LI62_14225, LI62_15885.
- UDP-glucose => UDP-glucuronate. UDP-glucose + H2O + 2 NAD+ <=> UDP-glucuronate + 2 NADH + 2 H+ (R00286, EC 1.1.1.22). Catalysed by UDPglucose 6-dehydrogenase: LI62_15810.
- 8-Amino-7-(carboxyamino)nonanoate => Dethiobiotin. 8-Amino-7-(carboxyamino)nonanoate + ATP <=> Dethiobiotin + ADP + Orthophosphate (R12934, EC 6.3.3.3). Catalysed by dethiobiotin synthetase: bioD, LI62_10755.
- Chorismate => 4-Amino-4-deoxychorismate. Chorismate + L-Glutamine <=> 4-Amino-4-deoxychorismate + L-Glutamate (R01716, EC 2.6.1.85). Catalysed by para-aminobenzoate synthetase component II: LI62_22825; para-aminobenzoate synthetase component I: pabB (LI62_14745).
- 4-Amino-4-deoxychorismate => 4-Aminobenzoate. 4-Amino-4-deoxychorismate <=> 4-Aminobenzoate + Pyruvate (R05553, EC 4.1.3.38). Catalysed by 4-amino-4-deoxychorismate lyase: LI62_09070.
- Phylloquinone => Phylloquinol. Phylloquinone + NADH + H+ <=> Phylloquinol + NAD+ (R03816, EC 1.6.5.2). Catalysed by NAD(P)H dehydrogenase (quinone): LI62_08625; NAD(P)H dehydrogenase (quinone): LI62_02740.
- Heme => Heme O. Heme + H2O + trans,trans-Farnesyl diphosphate <=> Heme O + Diphosphate (R07411, EC 2.5.1.141). Catalysed by heme o synthase: LI62_05385.
- GTP => 7,8-Dihydroneopterin 3'-triphosphate. GTP + H2O <=> 7,8-Dihydroneopterin 3'-triphosphate + Formate (R00424, EC 3.5.4.16). Catalysed by GTP cyclohydrolase IA: folE.
- 7,8-Dihydroneopterin 3'-triphosphate => 6-Pyruvoyltetrahydropterin. 7,8-Dihydroneopterin 3'-triphosphate <=> 6-Pyruvoyltetrahydropterin + Triphosphate (R04286, EC 4.2.3.12). Catalysed by 6-pyruvoyltetrahydropterin/6-carboxytetrahydropterin synthase: LI62_19355.
- 4-Methyl-5-(2-phosphooxyethyl)thiazole + 4-Amino-5-hydroxymethyl-2-methylpyrimidine diphosphate => Thiamin monophosphate. 4-Amino-5-hydroxymethyl-2-methylpyrimidine diphosphate + 4-Methyl-5-(2-phosphooxyethyl)thiazole <=> Diphosphate + Thiamin monophosphate (R03223, EC 2.5.1.3). Catalysed by thiamine-phosphate pyrophosphorylase: LI62_01725.
- Menaquinone => Menaquinol. Menaquinone + H+ + NADH <=> Menaquinol + NAD+ (R02964, EC 1.6.5.2). Catalysed by NAD(P)H dehydrogenase (quinone): LI62_08625; NAD(P)H dehydrogenase (quinone): LI62_02740.
- NAD+ => NADP+. ATP + NAD+ <=> ADP + NADP+ (R00104, EC 2.7.1.23). Catalysed by NAD+ kinase: ppnK (LI62_18440).
- Dihydrofolate <=> Folate. Dihydrofolate + NAD+ <=> Folate + NADH + H+ (R02235, EC 1.5.1.3). Catalysed by dihydrofolate reductase: folA.
- Folate => Tetrahydrofolate. Tetrahydrofolate + 2 NAD+ <=> Folate + 2 NADH + 2 H+ (R00937, EC 1.5.1.3). Catalysed by dihydrofolate reductase: folA.
- Tetrahydrofolate <=> THF-L-glutamate. ATP + Tetrahydrofolate + L-Glutamate <=> ADP + Orthophosphate + THF-L-glutamate (R00942, EC 6.3.2.17). Catalysed by dihydrofolate synthase / folylpolyglutamate synthase: LI62_17015.
- Folate => Tetrahydrofolate. Tetrahydrofolate + 2 NADP+ <=> Folate + 2 NADPH + 2 H+ (R00940, EC 1.5.1.3). Catalysed by dihydrofolate reductase: folA.
- Dihydrofolate <=> Folate. Dihydrofolate + NADP+ <=> Folate + NADPH + H+ (R02236, EC 1.5.1.3). Catalysed by dihydrofolate reductase: folA.
- UDP-glucuronate <=> UDP-D-galacturonate (R01385, EC 5.1.3.6). Catalysed by UDP-glucuronate 4-epimerase: LI62_15805.
- 4-Amino-5-hydroxymethyl-2-methylpyrimidine => 4-Amino-2-methyl-5-(phosphooxymethyl)pyrimidine. ATP + 4-Amino-5-hydroxymethyl-2-methylpyrimidine <=> ADP + 4-Amino-2-methyl-5-(phosphooxymethyl)pyrimidine (R03471, EC 2.7.1.49). Catalysed by hydroxymethylpyrimidine/phosphomethylpyrimidine kinase: LI62_16165.
- 5-(2-Hydroxyethyl)-4-methylthiazole => 4-Methyl-5-(2-phosphooxyethyl)thiazole. ATP + 5-(2-Hydroxyethyl)-4-methylthiazole <=> ADP + 4-Methyl-5-(2-phosphooxyethyl)thiazole (R04448, EC 2.7.1.50). Catalysed by hydroxyethylthiazole kinase: LI62_16170.
- Enzyme N6-(dihydrolipoyl)lysine <=> Enzyme N6-(lipoyl)lysine. Enzyme N6-(dihydrolipoyl)lysine + NAD+ <=> Enzyme N6-(lipoyl)lysine + NADH + H+ (R07618, EC 1.8.1.4). Catalysed by dihydrolipoyl dehydrogenase: LI62_04310.
- Pyridoxal <=> Pyridoxal phosphate. ATP + Pyridoxal <=> ADP + Pyridoxal phosphate (R00174, EC 2.7.1.35). Catalysed by pyridoxine kinase: LI62_10415, pdxK (LI62_17315).
- L-Methionine => S-Adenosyl-L-methionine. Orthophosphate + Diphosphate + S-Adenosyl-L-methionine <=> ATP + L-Methionine + H2O (R00177, EC 2.5.1.6). Catalysed by S-adenosylmethionine synthetase: LI62_20180.
- Nicotinamide => Nicotinate. Nicotinamide + H2O <=> Nicotinate + Ammonia (R01268, EC 3.5.1.19). Catalysed by nicotinamidase/pyrazinamidase: LI62_09690.
- Nicotinate => Nicotinate D-ribonucleotide. Nicotinate D-ribonucleotide + Diphosphate + ADP + Orthophosphate <=> Nicotinate + 5-Phospho-alpha-D-ribose 1-diphosphate + ATP + H2O + H+ (R01724, EC 6.3.4.21). Catalysed by nicotinate phosphoribosyltransferase: LI62_08370.
- Cob(I)alamin => Cobamide coenzyme. ATP + Cob(I)alamin <=> Triphosphate + Cobamide coenzyme (R01492, EC 2.5.1.17). Catalysed by cob(I)alamin adenosyltransferase: LI62_14060.
- Pyridoxine <=> Pyridoxine phosphate. ATP + Pyridoxine <=> ADP + Pyridoxine phosphate (R01909, EC 2.7.1.35). Catalysed by pyridoxine kinase: LI62_10415, pdxK.
- L-Cysteine => [Enzyme]-S-sulfanylcysteine. [Enzyme]-cysteine + L-Cysteine <=> [Enzyme]-S-sulfanylcysteine + L-Alanine (R07460, EC 2.8.1.7). Catalysed by cysteine desulfurase: LI62_18060.
- Octanoic acid => [Lipoyl-carrier protein E2]-N6-octanoyl-L-lysine. ATP + Octanoic acid + Lipoyl-carrier protein E2 <=> [Lipoyl-carrier protein E2]-N6-octanoyl-L-lysine + AMP + Diphosphate (R12429, EC 6.3.1.20). Catalysed by lipoate---protein ligase: lplA (LI62_03715).
- 7,8-Dihydrobiopterin => Tetrahydrobiopterin. Tetrahydrobiopterin + NADP+ <=> 7,8-Dihydrobiopterin + NADPH + H+ (R11765, EC 1.5.1.3). Catalysed by dihydrofolate reductase: folA.
- THF-polyglutamate <=> THF-polyglutamate. ATP + THF-polyglutamate(n) + L-Glutamate <=> ADP + Orthophosphate + THF-polyglutamate(n+1) (R04241, EC 6.3.2.17). Catalysed by dihydrofolate synthase / folylpolyglutamate synthase: LI62_17015.

Other genes on the map
- LI62_21825: 2-(all-trans-polyprenyl)phenol 6-hydroxylase (prephenate) accessory factor UbiT [K24843]

Modules complete in this genome
- Riboflavin biosynthesis, plants and bacteria, GTP => riboflavin/FMN/FAD (M00125)
- Tetrahydrofolate biosynthesis, GTP => THF (M00126)
- Thiamine biosynthesis, prokaryotes, AIR (+ DXP/tyrosine) => TMP/TPP (M00127)
- Adenine ribonucleotide biosynthesis, IMP => ADP,ATP (M00049)
- De novo pyrimidine biosynthesis, glutamine (+ PRPP) => UMP (M00051)
- Pyrimidine ribonucleotide biosynthesis, UMP => UDP/UTP,CDP/CTP (M00052)
- NAD biosynthesis, aspartate => quinolinate => NAD (M00115)
- Menaquinone biosynthesis, chorismate (+ polyprenyl-PP) => menaquinol (M00116)
- Ubiquinone biosynthesis, prokaryotes, chorismate (+ polyprenyl-PP) => ubiquinol (M00117)
- Glutathione biosynthesis, glutamate => glutathione (M00118)
- Pantothenate biosynthesis, valine/L-aspartate => pantothenate (M00119)
- Coenzyme A biosynthesis, pantothenate => CoA (M00120)
- Heme biosynthesis, plants and bacteria, glutamate => heme (M00121)
- Biotin biosynthesis, pimeloyl-ACP/CoA => biotin (M00123)
- Pyridoxal phosphate biosynthesis, erythrose-4P => pyridoxal-P (M00124)
- Pimeloyl-ACP biosynthesis, BioC-BioH pathway, malonyl-ACP => pimeloyl-ACP (M00572)
- Siroheme biosynthesis, glutamyl-tRNA => siroheme (M00846)
- Lipoic acid biosynthesis, plants and bacteria, octanoyl-ACP => dihydrolipoyl-E2/H (M00881)
- Molybdenum cofactor biosynthesis, GTP => molybdenum cofactor (M00880)
- Ubiquinone biosynthesis, O2-independent, prokaryotes, chorismate (+ polyprenyl-PP) => ubiquinol (M00989)
